A KEGG organism pathway
Organism: Wolbachia endosymbiont of Ostrinia furnacalis (Prokaryotes > Bacteria > Alphaproteobacteria > Wolbachia)
Projected from a reference pathway through KEGG orthologs, so not all of it need apply to this organism.

## Reaction sequence 1 (genes listed for only part of it)
1) L-Aspartate => 4-Phospho-L-aspartate. ATP + L-Aspartate <=> ADP + 4-Phospho-L-aspartate (R00480, EC 2.7.2.4). Catalysed by aspartate kinase: M1L25_000223.
2) 4-Phospho-L-aspartate => L-Aspartate 4-semialdehyde. L-Aspartate 4-semialdehyde + Orthophosphate + NADP+ <=> 4-Phospho-L-aspartate + NADPH + H+ (R02291, EC 1.2.1.11). Catalysed by aspartate-semialdehyde dehydrogenase: M1L25_001059.
3) L-Aspartate 4-semialdehyde => (2S,4S)-4-Hydroxy-2,3,4,5-tetrahydrodipicolinate. L-Aspartate 4-semialdehyde + Pyruvate <=> (2S,4S)-4-Hydroxy-2,3,4,5-tetrahydrodipicolinate + H2O (R10147, EC 4.3.3.7). Catalysed by 4-hydroxy-tetrahydrodipicolinate synthase: dapA (M1L25_000026).
4) (2S,4S)-4-Hydroxy-2,3,4,5-tetrahydrodipicolinate => 2,3,4,5-Tetrahydrodipicolinate. 2,3,4,5-Tetrahydrodipicolinate + NAD+ + H2O <=> (2S,4S)-4-Hydroxy-2,3,4,5-tetrahydrodipicolinate + NADH + H+ (R04198, EC 1.17.1.8). Catalysed by 4-hydroxy-tetrahydrodipicolinate reductase: dapB (M1L25_000477). Alternatively: 2,3,4,5-Tetrahydrodipicolinate + NADP+ + H2O <=> (2S,4S)-4-Hydroxy-2,3,4,5-tetrahydrodipicolinate + NADPH + H+ (R04199, EC 1.17.1.8). Catalysed by 4-hydroxy-tetrahydrodipicolinate reductase: dapB.
5) 2,3,4,5-Tetrahydrodipicolinate => N-Succinyl-2-L-amino-6-oxoheptanedioate. Succinyl-CoA + 2,3,4,5-Tetrahydrodipicolinate + H2O <=> CoA + N-Succinyl-2-L-amino-6-oxoheptanedioate (R04365, EC 2.3.1.117). Catalysed by 2,3,4,5-tetrahydropyridine-2,6-dicarboxylate N-succinyltransferase: dapD (M1L25_000980).
6) N-Succinyl-2-L-amino-6-oxoheptanedioate <=> N-Succinyl-LL-2,6-diaminoheptanedioate. N-Succinyl-LL-2,6-diaminoheptanedioate + 2-Oxoglutarate <=> N-Succinyl-2-L-amino-6-oxoheptanedioate + L-Glutamate (R04475, EC 2.6.1.17). Catalysed by acetylornithine/N-succinyldiaminopimelate aminotransferase: M1L25_001084, M1L25_001118.
7) N-Succinyl-LL-2,6-diaminoheptanedioate => LL-2,6-Diaminoheptanedioate. N-Succinyl-LL-2,6-diaminoheptanedioate + H2O <=> Succinate + LL-2,6-Diaminoheptanedioate (R02734, EC 3.5.1.18). Catalysed by succinyl-diaminopimelate desuccinylase: dapE (M1L25_000885).
8) LL-2,6-Diaminoheptanedioate <=> meso-2,6-Diaminoheptanedioate (R02735, EC 5.1.1.7). Catalysed by diaminopimelate epimerase: dapF (M1L25_000954).
9) meso-2,6-Diaminoheptanedioate => L-Lysine. Reaction R00451. No gene is listed for this step.

## Further reactions
* meso-2,6-Diaminoheptanedioate => UDP-N-acetylmuramoyl-L-alanyl-gamma-D-glutamyl-meso-2,6-diaminopimelate. ATP + UDP-N-acetylmuramoyl-L-alanyl-D-glutamate + meso-2,6-Diaminoheptanedioate <=> ADP + Orthophosphate + UDP-N-acetylmuramoyl-L-alanyl-gamma-D-glutamyl-meso-2,6-diaminopimelate (R02788, EC 6.3.2.13). Catalysed by UDP-N-acetylmuramoyl-L-alanyl-D-glutamate--2,6-diaminopimelate ligase: M1L25_000643.
* UDP-N-acetylmuramoyl-L-alanyl-gamma-D-glutamyl-meso-2,6-diaminopimelate => UDP-N-acetylmuramoyl-L-alanyl-D-glutamyl-6-carboxy-L-lysyl-D-alanyl-D-alanine. ATP + UDP-N-acetylmuramoyl-L-alanyl-gamma-D-glutamyl-meso-2,6-diaminopimelate + D-Alanyl-D-alanine <=> ADP + Orthophosphate + UDP-N-acetylmuramoyl-L-alanyl-D-glutamyl-6-carboxy-L-lysyl-D-alanyl-D-alanine (R04617, EC 6.3.2.10). Catalysed by UDP-N-acetylmuramoyl-tripeptide--D-alanyl-D-alanine ligase: M1L25_000122.

Name of this pathway: Lysine biosynthesis - Wolbachia endosymbiont of Ostrinia furnacalis
KEGG pathway wex00300
Class: Metabolism > Amino acid metabolism
